Propanoate metabolism in [Ruminococcaceae] bacterium D16 / Clostridiales bacterium Choco116 (metagenomic species pangenome msp_0385)
Subsystem of Gut microbiome atlas model msp_0385, a genome-scale metabolic model of [Ruminococcaceae] bacterium D16 / Clostridiales bacterium Choco116 (metagenomic species pangenome msp_0385). It holds 7 reactions.
The model file names no subsystems; reactions are grouped by the subsystem or pathway that their identifiers have in BiGG, VMH, KEGG or MetaCyc, so a group may be only a fragment of its pathway.

- Methylisocitrate => Pyruvate + Succinate in the cytosol. (2S,3R)-3-Hydroxybutane-1,2,3-tricarboxylate pyruvate-lyase (EC 4.1.3.30), no gene assigned.
- NADH + H+ + 2-Oxobutyrate => NAD + 2-Hydroxybutyrate in the cytosol. 2-Hydroxybutyrate:NAD+ oxidoreductase (EC 1.1.1.27), no gene assigned.
- Glycerone-phosphate => Phosphate + H+ + 2-Oxopropanal in the cytosol. Glycerone-phosphate phospho-lyase (EC 4.2.3.3), no gene assigned.
- CoA + 2-Oxobutyrate => Formate + Propionyl-CoA in the cytosol. Acetyl-CoA:formate C-acetyltransferase (EC 2.3.1.54), no gene assigned.
- Phosphate + H+ + Propionyl-CoA <=> CoA + Propionyl phosphate in the cytosol. acetyl-CoA:phosphate acetyltransferase (EC 2.3.1.8), no gene assigned.
- ADP + Propionyl phosphate => ATP + H+ + Propionate in the cytosol. ATP:acetate phosphotransferase (EC 2.7.2.1, 2.7.2.15), no gene assigned.
- CoA + 2-Oxobutyrate + 2 Oxidizedferredoxin <=> CO2 + 2 H+ + Propionyl-CoA + 2 Reducedferredoxin in the cytosol. 2-oxobutanoate:ferredoxin 2-oxidoreductase (CoA-propanoylating) (EC 1.2.7.1, 1.2.7.2), no gene assigned.